Ubiquinone and other terpenoid-quinone biosynthesis in Prevotella sp. CAG:1124 (metagenomic species pangenome msp_0568)
Subsystem of Gut microbiome atlas model msp_0568, a genome-scale metabolic model of Prevotella sp. CAG:1124 (metagenomic species pangenome msp_0568). It holds 11 reactions.
The model file names no subsystems; reactions are grouped by the subsystem or pathway that their identifiers have in BiGG, VMH, KEGG or MetaCyc, so a group may be only a fragment of its pathway.

- 2-Oxoglutarate + L-Tyrosine ⇌ L-Glutamate + p-hydroxyphenylpyruvate in the cytosol. L-Tyrosine:2-oxoglutarate aminotransferase (EC 2.6.1.1, 2.6.1.1, 2.6.1.9, 2.6.1.5, 2.6.1.57, 2.6.1.9), no gene assigned.
- Chorismate ⇌ Isochorismate in the cytosol. Chorismate hydroxymutase (EC 5.4.4.2, 5.4.99.6), no gene assigned.
- 2-Oxoglutarate + H+ + Isochorismate → CO2 + 2-Succinyl-5-enolpyruvyl-6-hydroxy-3-cyclohexene-1-carboxylate in the cytosol. 2-succinyl-5-enolpyruvyl-6-hydroxy-3-cyclohexene-1-carboxylate (EC 2.2.1.9), no gene assigned.
- SHCHC → H2O + Succinylbenzoate in the cytosol. O-succinylbenzoate-CoA synthase (EC 4.2.1.-, 4.2.1.113), no gene assigned.
- ATP + CoA + H+ + Succinylbenzoate → PPi + AMP + Succinylbenzoyl-CoA in the cytosol. O-Succinylbenzoate:CoA ligase (AMP-forming) (EC 6.2.1.26), no gene assigned.
- H+ + Succinylbenzoyl-CoA → H2O + 1,4-Dihydroxy-2-naphthoyl-CoA in the cytosol. rxn05024 (EC 4.1.3.36), no gene assigned.
- H2O + 1,4-Dihydroxy-2-naphthoyl-CoA → CoA + H+ + 1-4-Dihydroxy-2-naphthoate in the cytosol. rxn05023 (EC 3.1.2.-), no gene assigned.
- 1-4-Dihydroxy-2-naphthoate + Phytyl diphosphate → CO2 + PPi + H+ + Demethylphylloquinone in the cytosol. rxn04673 (EC 2.5.1.-), no gene assigned.
- S-Adenosyl-L-methionine + Demethylphylloquinone → S-Adenosyl-homocysteine + H+ + Vitamin K1 in the cytosol. rxn04674 (EC 2.1.1.-), no gene assigned.
- S-Adenosyl-L-methionine + 2-Octaprenyl-6-methoxy-1,4-benzoquinone → S-Adenosyl-homocysteine + H+ + 2-Octaprenyl-3-methyl-6-methoxy-1,4-benzoquinone in the cytosol. rxn03397 (EC 2.1.1.-), no gene assigned.
- S-Adenosyl-L-methionine + H+ + 2dmmq7 → S-Adenosyl-homocysteine + mql7 in the cytosol. s-adenosylmethione:2-demethylmenaquinol methyltransferase (EC 2.1.1.-), no gene assigned.